THIAMINE METABOLISM in an organism or community that the file does not name
Subsystem of reduced_model_ZeLa_P4_Bio144 (LewisLabUCSD/iCHO3K), a genome-scale metabolic model of an organism or community that the file does not name. It holds 4 reactions and 2 genes.

- h2o + thiamine diphosphate -> H+ + phosphate + thiamin monophosphate in the mitochondrion. thiamin pyrophosphatase, mitochondrial (EC 3.6.1, 3.6.1.-, 3.6.1.15), no gene assigned.
- atp c10h12n5o13p3 + thiamin -> amp c10h12n5o7p + H+ + thiamine diphosphate in the cytosol. Thiamin pyrophosphokinase (EC 2.7.6.2), encoded by Tpk1.
- atp c10h12n5o13p3 + thiamine diphosphate -> adp c10h12n5o10p2 + thiamin triphosphate c12h16n4o10p3s in the cytosol. thiamine-diphosphate kinase (EC 2.7.4.15, 2.7.6.2), no gene assigned.
- h2o + thiamin triphosphate c12h16n4o10p3s -> H+ + phosphate + thiamine diphosphate in the cytosol. thiamine-triphosphatase (EC 3.6.1.28), encoded by Thtpa.

Genes: Thtpa, Tpk1